Limonene and pinene degradation in Enterococcus faecalis V583
Subsystem of 226185.9 (emmamglass/PATHGENN), a genome-scale metabolic model of Enterococcus faecalis V583. It holds 7 reactions and 8 genes.
The model file names no subsystems; reactions are grouped by the subsystem or pathway that their identifiers have in BiGG, VMH, KEGG or MetaCyc, so a group may be only a fragment of its pathway.
The model names genes by KEGG entries, such as rli:RLO149_c005640. These are probably homologs, not this organism's own genes.

1. limonene,NADPH:oxygen oxidoreductase (rxn16230_c), EC 1.14.13.107
   (+)-Limonene + NADPH + O2 + H+ -> Limonene oxide + H2O + NADP  (cytosol)
   Genes: rli:RLO149_c005640

2. (S)-limonene,NADH:oxygen oxidoreductase (rxn16222_c), EC 1.14.13.107
   Limonene + NADH + O2 + H+ -> (4S)-Limonene-1,2-epoxide + H2O + NAD  (cytosol)
   Genes: rli:RLO149_c005640

3. Limonene 1,2-Monooxygenase (rxn04264_c), EC 1.14.13.107
   NADH + O2 + H+ + (+)-Limonene -> H2O + NAD + Limonene oxide  (cytosol)
   Genes: rli:RLO149_c005640

4. (S)-limonene,NADPH:oxygen oxidoreductase (rxn16226_c), EC 1.14.13.107
   NADPH + O2 + H+ + Limonene -> H2O + NADP + (4S)-Limonene-1,2-epoxide  (cytosol)
   Genes: rli:RLO149_c005640

5. 4-isopropenyl-7-methyloxepan-2-one lactonohydrolase (rxn14136_c), EC 3.1.1.83
   (4S,7R)-4-Isopropenyl-7-methyl-2-oxo-oxepanone + H2O -> (3S)-6-Hydroxy-3-isopropenyl-heptanoate + H+  (cytosol)
   Genes: lmoi:VV02_16325 or amyc:CU254_15790 or lmoi:VV02_08280 or msq:BKP64_01670

6. Perillyl-alcohol:NAD+ oxidoreductase (rxn02772_c), EC 1.1.1.144
   Perillyl alcohol + NAD <-> Perillaldehyde + NADH + H+  (cytosol)
   Genes: ag:AAC25032

7. Aldehyde:NAD+ oxidoreductase (rxn04234_c), EC 1.2.1.3
   H2O + NAD + Perillaldehyde <-> Perillic acid + NADH + 2 H+  (cytosol)
   Genes: sld:T261_0279 or efi:OG1RF_10198